One subsystem of AGORA 1.03 Bacteroides sp. 2_1_22, a genome-scale metabolic model of Bacteroides sp. 2_1_22: 5 reactions and 4 genes.

1. N-acetylglutamate synthase, EC 2.3.1.1
   Acetyl-CoA + L-glutamate(1-) -> N-acetyl-L-glutamate(2-) + Coenzyme A + proton  (cytosol)
   Genes: 469588.3.peg.1027

2. Acetylornithine deacetylase, reversible
   N(2)-acetyl-L-ornithine + Water <-> acetate + Ornithine  (cytosol)
   Genes: 469588.3.peg.115

3. N-acetyl-g-glutamyl-phosphate reductase, EC 1.2.1.38
   2-acetamido-5-oxopentanoate + Nicotinamide adenine dinucleotide phosphate + hydrogenphosphate <-> N-acetyl-L-gamma-glutamyl phosphate(3-) + proton + Nicotinamide adenine dinucleotide phosphate - reduced  (cytosol)
   Genes: 469588.3.peg.1029

4. Arginase, EC 3.5.3.1
   L-argininium(1+) + Water -> Ornithine + Urea  (cytosol)
   Genes: 469588.3.peg.3407

5. L-Glutamate 5-Semialdehyde Dehydratase (Spontaneous)
   L-Glutamate 5-semialdehyde -> 1-Pyrroline-5-carboxylate + Water + proton  (cytosol)

Genes: 469588.3.peg.1027, 469588.3.peg.115, 469588.3.peg.1029, 469588.3.peg.3407

Subsystem: Urea cycle